A KEGG organism pathway
Organism: Clostridium botulinum BKT015925 (Prokaryotes > Bacteria > Clostridia > Clostridium) (part 2 of 2)
Genes are placed on KEGG's reference pathway by orthology. The organism may not use every step.

Further reactions
  Phosphoenolpyruvate + Glycerone <=> Pyruvate + Glycerone phosphate (R01012, EC 2.7.1.121). Catalysed by phosphoenolpyruvate---glycerone phosphotransferase subunit DhaK: dhaK (CbC4_2421).
  Pyruvate <=> Phosphoenolpyruvate. ATP + Pyruvate <=> ADP + Phosphoenolpyruvate (R00200, EC 2.7.1.40). Catalysed by pyruvate kinase: CbC4_0447.
  Pyruvate <=> Acetyl-CoA. 2 Reduced ferredoxin + Acetyl-CoA + CO2 + 2 H+ <=> 2 Oxidized ferredoxin + Pyruvate + CoA (R01196, EC 1.2.7.1). Catalysed by pyruvate-ferredoxin/flavodoxin oxidoreductase: nifJ (CbC4_1075).
  L-Tyrosine <=> 3-(4-Hydroxyphenyl)pyruvate. L-Tyrosine + 2-Oxoglutarate <=> 3-(4-Hydroxyphenyl)pyruvate + L-Glutamate (R00734, EC 2.6.1.1). Catalysed by aspartate aminotransferase: CbC4_1429; aspartate aminotransferase: CbC4_2040.
  Dimethylallyl diphosphate <=> tRNA containing 6-isopentenyladenosine. Dimethylallyl diphosphate + tRNA adenine <=> Diphosphate + tRNA containing 6-isopentenyladenosine (R01122, EC 2.5.1.75). Catalysed by tRNA dimethylallyltransferase: miaA (CbC4_1315).
  Dimethylallyl diphosphate <=> 1-Hydroxy-2-methyl-2-butenyl 4-diphosphate. Dimethylallyl diphosphate + 2 Oxidized ferredoxin + H2O <=> 1-Hydroxy-2-methyl-2-butenyl 4-diphosphate + 2 Reduced ferredoxin + 2 H+ (R08210, EC 1.17.7.4). Catalysed by 4-hydroxy-3-methylbut-2-en-1-yl diphosphate reductase: CbC4_1373.
  L-Glutamate <=> 2-Oxoglutarate. 2 L-Glutamate + NADP+ <=> L-Glutamine + 2-Oxoglutarate + NADPH + H+ (R00114, EC 1.4.1.13). Catalysed by glutamate synthase (NADPH) small chain: CbC4_2213.
  L-Glutamate <=> L-Glutamyl 5-phosphate. ATP + L-Glutamate <=> ADP + L-Glutamyl 5-phosphate (R00239, EC 2.7.2.11). Catalysed by glutamate 5-kinase: proB (CbC4_0034).
  Links L-2,4-Diaminobutanoate and 1,3-Diaminopropane. L-2,4-Diaminobutanoate <=> 1,3-Diaminopropane + CO2 (R07650, EC 4.1.1.86). Catalysed by L-2,4-diaminobutyrate decarboxylase: CbC4_0484.
  3-Phospho-D-glycerate <=> 3-Phospho-D-glyceroyl phosphate. ATP + 3-Phospho-D-glycerate <=> ADP + 3-Phospho-D-glyceroyl phosphate (R01512, EC 2.7.2.3). Catalysed by phosphoglycerate kinase: pgk (CbC4_0572).
  3-Phospho-D-glycerate <=> 3-Phosphonooxypyruvate. 3-Phospho-D-glycerate + NAD+ <=> 3-Phosphonooxypyruvate + NADH + H+ (R01513, EC 1.1.1.95). Catalysed by D-3-phosphoglycerate dehydrogenase / 2-oxoglutarate reductase: CbC4_2452.
  L-Serine <=> Pyruvate. L-Serine <=> Pyruvate + Ammonia (R00220, EC 4.3.1.17). Catalysed by L-serine dehydratase: sdaAA (CbC4_0404), sdaAB (CbC4_0405).
  L-Homocysteine <=> L-Methionine. 5-Methyltetrahydrofolate + L-Homocysteine <=> Tetrahydrofolate + L-Methionine (R00946, EC 2.1.1.13). Catalysed by 5-methyltetrahydrofolate--homocysteine methyltransferase: CbC4_1990.
  2-Oxo-5-methylthiopentanoic acid <=> Homomethionine. 2-Oxo-5-methylthiopentanoic acid + L-Amino acid <=> Homomethionine + 2-Oxo acid (R08622, EC 2.6.1.-). Catalysed by branched-chain amino acid aminotransferase: CbC4_1078, ilvE.
  D-Glycerate <=> 2-Phospho-D-glycerate. D-Glycerate + ATP <=> 2-Phospho-D-glycerate + ADP (R08572, EC 2.7.1.165). Catalysed by glycerate 2-kinase: CbC4_0111.
  2-Phospho-D-glycerate <=> Phosphoenolpyruvate. 2-Phospho-D-glycerate <=> Phosphoenolpyruvate + H2O (R00658, EC 4.2.1.11). Catalysed by enolase 1/2/3: eno (CbC4_0575).
  2-Phospho-D-glycerate <=> 3-Phospho-D-glycerate (R01518, EC 5.4.2.12). Catalysed by 2,3-bisphosphoglycerate-independent phosphoglycerate mutase: gpmI (CbC4_0574).
  Ammonia <=> L-Glutamine. L-Glutamine + H2O <=> L-Glutamate + Ammonia (R00256, EC 6.3.5.5). Catalysed by carbamoyl-phosphate synthase large subunit: carB; carbamoyl-phosphate synthase small subunit: carA.
  L-Proline <=> (S)-1-Pyrroline-5-carboxylate. L-Proline + NAD+ <=> (S)-1-Pyrroline-5-carboxylate + NADH + H+ (R01248, EC 1.5.1.2). Catalysed by pyrroline-5-carboxylate reductase: proC (CbC4_0035).
  L-Proline <=> (S)-1-Pyrroline-5-carboxylate. L-Proline + NADP+ <=> (S)-1-Pyrroline-5-carboxylate + NADPH + H+ (R01251, EC 1.5.1.2). Catalysed by pyrroline-5-carboxylate reductase: proC.
  ATP + Glycerol <=> ADP + sn-Glycerol 3-phosphate (R00847, EC 2.7.1.30). Catalysed by glycerol kinase: glpK (CbC4_2341), CbC4_2344.
  Links Triacylglycerol and 1,2-Diacyl-sn-glycerol. Triacylglycerol + H2O <=> 1,2-Diacyl-sn-glycerol + Fatty acid (R02250, EC 3.1.1.3). Catalysed by triacylglycerol lipase: CbC4_1369, CbC4_2368.
  CDP-diacylglycerol <=> Phosphatidylserine. CDP-diacylglycerol + L-Serine <=> CMP + Phosphatidylserine (R01800, EC 2.7.8.8). Catalysed by CDP-diacylglycerol---serine O-phosphatidyltransferase: pssA (CbC4_0546).
  Phosphatidylserine <=> Phosphatidylethanolamine. Phosphatidylserine <=> Phosphatidylethanolamine + CO2 (R02055, EC 4.1.1.65). Catalysed by phosphatidylserine decarboxylase: CbC4_2528.
  Phosphatidate <=> CDP-diacylglycerol. CTP + Phosphatidate <=> Diphosphate + CDP-diacylglycerol (R01799, EC 2.7.7.41). Catalysed by phosphatidate cytidylyltransferase: cdsA (CbC4_1452).
  Phosphatidate <=> 1-Acyl-sn-glycerol 3-phosphate. Phosphatidate + CoA <=> 1-Acyl-sn-glycerol 3-phosphate + Acyl-CoA (R02241, EC 2.3.1.51). Catalysed by 1-acyl-sn-glycerol-3-phosphate acyltransferase: CbC4_0555, CbC4_1899.
  Phosphatidylcholine <=> 1,2-Diacyl-sn-glycerol. Phosphatidylcholine + H2O <=> 1,2-Diacyl-sn-glycerol + Choline phosphate (R01312, EC 3.1.4.3). Catalysed by phospholipase C: CbC4_0821; phospholipase C / alpha-toxin: CbC4_1079.
  1,2-Diacyl-sn-glycerol <=> Phosphatidate. ATP + 1,2-Diacyl-sn-glycerol <=> ADP + Phosphatidate (R02240, EC 2.7.1.107). Catalysed by diacylglycerol kinase (ATP): dgkA (CbC4_1821).
  Phosphatidylethanolamine <=> 1,2-Diacyl-sn-glycerol. Phosphatidylethanolamine + H2O <=> 1,2-Diacyl-sn-glycerol + Ethanolamine phosphate (R02052, EC 3.1.4.3). Catalysed by phospholipase C: CbC4_0821; phospholipase C / alpha-toxin: CbC4_1079.
  ADP <=> ATP. ATP + NDP <=> ADP + Nucleoside triphosphate (R00331, EC 2.7.4.6). Catalysed by nucleoside-diphosphate kinase: CbC4_1988.
  L-Glutamate 5-semialdehyde <=> L-Glutamyl 5-phosphate. L-Glutamate 5-semialdehyde + Orthophosphate + NADP+ <=> L-Glutamyl 5-phosphate + NADPH + H+ (R03313, EC 1.2.1.41). Catalysed by glutamate-5-semialdehyde dehydrogenase: proA (CbC4_0033).
  sn-Glycerol 3-phosphate <=> Glycerone phosphate. sn-Glycerol 3-phosphate + NAD+ <=> Glycerone phosphate + NADH + H+ (R00842, EC 1.1.1.94). Catalysed by glycerol-3-phosphate dehydrogenase (NAD(P)+): CbC4_1512.
  sn-Glycerol 3-phosphate <=> Glycerone phosphate. sn-Glycerol 3-phosphate + NADP+ <=> Glycerone phosphate + NADPH + H+ (R00844, EC 1.1.1.94). Catalysed by glycerol-3-phosphate dehydrogenase (NAD(P)+): CbC4_1512.
  sn-Glycerol 3-phosphate <=> Glycerone phosphate. sn-Glycerol 3-phosphate + FAD <=> Glycerone phosphate + FADH2 (R00848, EC 1.1.5.3). Catalysed by glycerol-3-phosphate dehydrogenase: CbC4_2348.
  D-Ribulose 5-phosphate <=> D-Xylulose 5-phosphate (R01529, EC 5.1.3.1). Catalysed by ribulose-phosphate 3-epimerase: CbC4_1494.
  D-Fructose 6-phosphate <=> D-Fructose 1,6-bisphosphate. ATP + D-Fructose 6-phosphate <=> ADP + D-Fructose 1,6-bisphosphate (R00756, EC 2.7.1.11). Catalysed by 6-phosphofructokinase 1: CbC4_0446.
  D-Fructose 1,6-bisphosphate <=> Glycerone phosphate + D-Glyceraldehyde 3-phosphate (R01068, EC 4.1.2.13). Catalysed by fructose-bisphosphate aldolase, class II: CbC4_0542, CbC4_1952.
  D-Glyceraldehyde 3-phosphate <=> Glycerone phosphate (R01015, EC 5.3.1.1). Catalysed by triosephosphate isomerase (TIM): tpiA (CbC4_0573).
  D-Glyceraldehyde 3-phosphate <=> 3-Phospho-D-glyceroyl phosphate. D-Glyceraldehyde 3-phosphate + Orthophosphate + NAD+ <=> 3-Phospho-D-glyceroyl phosphate + NADH + H+ (R01061, EC 1.2.1.12). Catalysed by glyceraldehyde 3-phosphate dehydrogenase (phosphorylating): CbC4_0566.
  D-Glyceraldehyde 3-phosphate + D-Fructose 6-phosphate <=> D-Erythrose 4-phosphate + D-Xylulose 5-phosphate. D-Fructose 6-phosphate + D-Glyceraldehyde 3-phosphate <=> D-Erythrose 4-phosphate + D-Xylulose 5-phosphate (R01067, EC 2.2.1.1). Catalysed by transketolase: CbC4_0418, CbC4_0419.
  D-Glyceraldehyde 3-phosphate + Sedoheptulose 7-phosphate <=> D-Xylulose 5-phosphate + D-Ribose 5-phosphate. Sedoheptulose 7-phosphate + D-Glyceraldehyde 3-phosphate <=> D-Ribose 5-phosphate + D-Xylulose 5-phosphate (R01641, EC 2.2.1.1). Catalysed by transketolase: CbC4_0418, CbC4_0419.
  D-Ribose 5-phosphate <=> 5-Phospho-alpha-D-ribose 1-diphosphate. ATP + D-Ribose 5-phosphate <=> AMP + 5-Phospho-alpha-D-ribose 1-diphosphate (R01049, EC 2.7.6.1). Catalysed by ribose-phosphate pyrophosphokinase: CbC4_0145.
  D-Ribose 5-phosphate <=> D-Ribulose 5-phosphate (R01056, EC 5.3.1.6). Catalysed by ribose 5-phosphate isomerase B: rpiB (CbC4_2276).
  D-Glyceraldehyde 3-phosphate + Sedoheptulose 7-phosphate <=> D-Erythrose 4-phosphate + D-Fructose 6-phosphate. Sedoheptulose 7-phosphate + D-Glyceraldehyde 3-phosphate <=> D-Erythrose 4-phosphate + D-Fructose 6-phosphate (R08575, EC 2.2.1.2). Catalysed by transaldolase: CbC4_2465.
  D-Fructose 6-phosphate <=> D-Fructose 1,6-bisphosphate. D-Fructose 1,6-bisphosphate + H2O <=> D-Fructose 6-phosphate + Orthophosphate (R00762, EC 3.1.3.11). Catalysed by fructose-1,6-bisphosphatase II: glpX (CbC4_0838); fructose-1,6-bisphosphatase III: CbC4_0689.
  meso-2,6-Diaminoheptanedioate <=> L-2-Amino-6-oxoheptanedioate. meso-2,6-Diaminoheptanedioate + NADP+ + H2O <=> L-2-Amino-6-oxoheptanedioate + Ammonia + NADPH + H+ (R02755, EC 1.4.1.16). Catalysed by diaminopimelate dehydrogenase: CbC4_2183.
  Prephenate <=> 3-(4-Hydroxyphenyl)pyruvate. Prephenate + NAD+ <=> 3-(4-Hydroxyphenyl)pyruvate + CO2 + NADH + H+ (R01728, EC 1.3.1.12). Catalysed by prephenate dehydrogenase: CbC4_2362.
  Isocitrate <=> 2-Oxoglutarate. Isocitrate + NAD+ <=> 2-Oxoglutarate + CO2 + NADH + H+ (R00709, EC 1.1.1.41). Catalysed by isocitrate dehydrogenase (NAD+): CbC4_1895.
  (S)-Malate <=> Fumarate. (S)-Malate <=> Fumarate + H2O (R01082, EC 4.2.1.2). Catalysed by fumarate hydratase subunit alpha: CbC4_0629; fumarate hydratase subunit beta: CbC4_0630.
  D-Glucose 1-phosphate <=> alpha-D-Glucose 6-phosphate (R00959, EC 5.4.2.2). Catalysed by phosphoglucomutase: CbC4_0355, CbC4_0988.
  alpha-D-Glucose 6-phosphate <=> beta-D-Glucose 6-phosphate (R02739, EC 5.3.1.9). Catalysed by glucose-6-phosphate isomerase: pgi (CbC4_2195).
  alpha-D-Glucose 6-phosphate <=> beta-D-Fructose 6-phosphate (R02740, EC 5.3.1.9). Catalysed by glucose-6-phosphate isomerase: pgi.
  alpha-D-Glucose 6-phosphate <=> D-Fructose 6-phosphate (R13199, EC 5.3.1.9). Catalysed by glucose-6-phosphate isomerase: pgi.
  D-Glucose 1-phosphate <=> D-Glucose 6-phosphate (R08639, EC 5.4.2.2). Catalysed by phosphoglucomutase: CbC4_0355, CbC4_0988.
  D-Glucose 6-phosphate <=> D-Glucose. ATP + D-Glucose <=> ADP + D-Glucose 6-phosphate (R00299, EC 2.7.1.2). Catalysed by glucokinase: CbC4_1285.
  D-Glucose 6-phosphate <=> D-Fructose 6-phosphate (R00771, EC 5.3.1.9). Catalysed by glucose-6-phosphate isomerase: pgi.
  myo-Inositol <=> 2,4,6/3,5-Pentahydroxycyclohexanone. myo-Inositol + NAD+ <=> 2,4,6/3,5-Pentahydroxycyclohexanone + NADH + H+ (R01183, EC 1.1.1.18). Catalysed by myo-inositol 2-dehydrogenase / D-chiro-inositol 1-dehydrogenase: CbC4_1946, CbC4_1948.
  Starch <=> D-Glucose 1-phosphate. Starch + Orthophosphate <=> Amylose + D-Glucose 1-phosphate (R02111, EC 2.4.1.1). Catalysed by glycogen phosphorylase: CbC4_0090, CbC4_0385; 4-alpha-glucanotransferase: malQ (CbC4_0089); pullulanase: pulA (CbC4_2192).
  L-Homoserine <=> O-Succinyl-L-homoserine. Succinyl-CoA + L-Homoserine <=> CoA + O-Succinyl-L-homoserine (R01777, EC 2.3.1.46). Catalysed by homoserine O-succinyltransferase/O-acetyltransferase: metA (CbC4_0329).
  Aminofructose 6-phosphate <=> Iminoerythrose 4-phosphate. Aminofructose 6-phosphate + D-Ribose 5-phosphate <=> Iminoerythrose 4-phosphate + Sedoheptulose 7-phosphate (R06590, EC 2.2.1.1). Catalysed by transketolase: CbC4_0418, CbC4_0419.
  AMP <=> ADP. ATP + AMP <=> 2 ADP (R00127, EC 2.7.4.3). Catalysed by adenylate kinase: adk (CbC4_0249).
  IMP <=> 1-(5'-Phosphoribosyl)-5-formamido-4-imidazolecarboxamide. IMP + H2O <=> 1-(5'-Phosphoribosyl)-5-formamido-4-imidazolecarboxamide (R01127, EC 3.5.4.10). Catalysed by phosphoribosylaminoimidazolecarboxamide formyltransferase / IMP cyclohydrolase: purH (CbC4_1758).
  IMP <=> Xanthosine 5'-phosphate. IMP + NAD+ + H2O <=> Xanthosine 5'-phosphate + NADH + H+ (R01130, EC 1.1.1.205). Catalysed by IMP dehydrogenase: guaB (CbC4_2207).
  Xanthosine 5'-phosphate <=> Xanthine. Xanthosine 5'-phosphate + Diphosphate <=> Xanthine + 5-Phospho-alpha-D-ribose 1-diphosphate (R02142, EC 2.4.2.22, 2.4.2.8). Catalysed by hypoxanthine phosphoribosyltransferase: CbC4_0163, CbC4_1028; xanthine phosphoribosyltransferase: CbC4_2164.
  Xanthosine <=> Xanthine. Xanthosine + Orthophosphate <=> Xanthine + alpha-D-Ribose 1-phosphate (R02297, EC 2.4.2.1). Catalysed by purine-nucleoside phosphorylase: CbC4_0670; purine-nucleoside phosphorylase: deoD (CbC4_1608).
  L-Asparagine <=> L-Aspartate. ATP + L-Aspartate + Ammonia <=> AMP + Diphosphate + L-Asparagine (R00483, EC 6.3.1.1). Catalysed by aspartate--ammonia ligase: asnA (CbC4_0438).
  L-Asparagine <=> L-Aspartate. L-Asparagine + H2O <=> L-Aspartate + Ammonia (R00485, EC 3.5.1.1). Catalysed by L-asparaginase: CbC4_1510.
  L-Asparagine <=> L-Aspartate. ATP + L-Aspartate + L-Glutamine + H2O <=> AMP + Diphosphate + L-Asparagine + L-Glutamate (R00578, EC 6.3.5.4). Catalysed by asparagine synthase (glutamine-hydrolysing): CbC4_0077.
  (S)-Lactate <=> Pyruvate. (S)-Lactate + NAD+ <=> Pyruvate + NADH + H+ (R00703, EC 1.1.1.27). Catalysed by L-lactate dehydrogenase: ldh (CbC4_0597), CbC4_1986.
  5-Phosphoribosylamine <=> 5-Phospho-alpha-D-ribose 1-diphosphate. 5-Phosphoribosylamine + Diphosphate + L-Glutamate <=> L-Glutamine + 5-Phospho-alpha-D-ribose 1-diphosphate + H2O (R01072, EC 2.4.2.14). Catalysed by amidophosphoribosyltransferase: purF (CbC4_1761).
  L-Leucine <=> 4-Methyl-2-oxopentanoate. L-Leucine + 2-Oxoglutarate <=> 4-Methyl-2-oxopentanoate + L-Glutamate (R01090, EC 2.6.1.42). Catalysed by branched-chain amino acid aminotransferase: CbC4_1078, ilvE.
  Butanoyl-CoA <=> Crotonoyl-CoA. Butanoyl-CoA + FAD <=> FADH2 + Crotonoyl-CoA (R01175, EC 1.3.8.1). Catalysed by butyryl-CoA dehydrogenase: CbC4_1602, CbC4_2220.
  beta-D-Glucose <=> beta-D-Glucose 6-phosphate. ATP + beta-D-Glucose <=> ADP + beta-D-Glucose 6-phosphate (R01600, EC 2.7.1.2). Catalysed by glucokinase: CbC4_1285.
  Apo-[acyl-carrier protein] <=> Acyl-carrier protein. CoA + Apo-[acyl-carrier protein] <=> Adenosine 3',5'-bisphosphate + Acyl-carrier protein (R01625, EC 2.7.8.7). Catalysed by holo-[acyl-carrier protein] synthase: acpS (CbC4_0412).
  alpha-D-Glucose <=> alpha-D-Glucose 6-phosphate. ATP + alpha-D-Glucose <=> ADP + alpha-D-Glucose 6-phosphate (R01786, EC 2.7.1.2). Catalysed by glucokinase: CbC4_1285.
  (S)-3-Hydroxybutanoyl-CoA <=> Crotonoyl-CoA. (S)-3-Hydroxybutanoyl-CoA <=> Crotonoyl-CoA + H2O (R03026, EC 4.2.1.150). Catalysed by short-chain-enoyl-CoA hydratase: CbC4_1599, CbC4_2221.
  (S)-2-Methylbutanoyl-CoA <=> 2-Methylbut-2-enoyl-CoA. (S)-2-Methylbutanoyl-CoA + Acceptor <=> 2-Methylbut-2-enoyl-CoA + Reduced acceptor (R03172, EC 1.3.8.1). Catalysed by butyryl-CoA dehydrogenase: CbC4_1602, CbC4_2220.
  5'-Phosphoribosylglycinamide <=> 5'-Phosphoribosyl-N-formylglycinamide. 10-Formyltetrahydrofolate + 5'-Phosphoribosylglycinamide <=> Tetrahydrofolate + 5'-Phosphoribosyl-N-formylglycinamide (R04325, EC 2.1.2.2). Catalysed by phosphoribosylglycinamide formyltransferase 1: purN (CbC4_1759).
  5'-Phosphoribosyl-N-formylglycinamide <=> 2-(Formamido)-N1-(5'-phosphoribosyl)acetamidine. ATP + 5'-Phosphoribosyl-N-formylglycinamide + L-Glutamine + H2O <=> ADP + Orthophosphate + 2-(Formamido)-N1-(5'-phosphoribosyl)acetamidine + L-Glutamate (R04463, EC 6.3.5.3). Catalysed by phosphoribosylformylglycinamidine synthase: CbC4_1757.
  2-(Formamido)-N1-(5'-phosphoribosyl)acetamidine <=> Aminoimidazole ribotide. ATP + 2-(Formamido)-N1-(5'-phosphoribosyl)acetamidine <=> ADP + Orthophosphate + Aminoimidazole ribotide (R04208, EC 6.3.3.1). Catalysed by phosphoribosylformylglycinamidine cyclo-ligase: purM (CbC4_1760).
  5-Carboxyamino-1-(5-phospho-D-ribosyl)imidazole <=> 1-(5-Phospho-D-ribosyl)-5-amino-4-imidazolecarboxylate (R07405, EC 5.4.99.18). Catalysed by 5-(carboxyamino)imidazole ribonucleotide mutase: purE (CbC4_1763).
  1-(5-Phospho-D-ribosyl)-5-amino-4-imidazolecarboxylate <=> 1-(5'-Phosphoribosyl)-5-amino-4-(N-succinocarboxamide)-imidazole. ATP + 1-(5-Phospho-D-ribosyl)-5-amino-4-imidazolecarboxylate + L-Aspartate <=> ADP + Orthophosphate + 1-(5'-Phosphoribosyl)-5-amino-4-(N-succinocarboxamide)-imidazole (R04591, EC 6.3.2.6). Catalysed by phosphoribosylaminoimidazole-succinocarboxamide synthase: purC (CbC4_1762).
  1-(5'-Phosphoribosyl)-5-amino-4-(N-succinocarboxamide)-imidazole <=> 1-(5'-Phosphoribosyl)-5-amino-4-imidazolecarboxamide. 1-(5'-Phosphoribosyl)-5-amino-4-(N-succinocarboxamide)-imidazole <=> Fumarate + 1-(5'-Phosphoribosyl)-5-amino-4-imidazolecarboxamide (R04559, EC 4.3.2.2). Catalysed by adenylosuccinate lyase: purB (CbC4_1427).
  1-(5'-Phosphoribosyl)-5-amino-4-imidazolecarboxamide <=> 1-(5'-Phosphoribosyl)-5-formamido-4-imidazolecarboxamide. 10-Formyltetrahydrofolate + 1-(5'-Phosphoribosyl)-5-amino-4-imidazolecarboxamide <=> Tetrahydrofolate + 1-(5'-Phosphoribosyl)-5-formamido-4-imidazolecarboxamide (R04560, EC 2.1.2.3). Catalysed by phosphoribosylaminoimidazolecarboxamide formyltransferase / IMP cyclohydrolase: purH.
  UDP-glucose <=> D-Glucose 1-phosphate. UTP + D-Glucose 1-phosphate <=> Diphosphate + UDP-glucose (R00289, EC 2.7.7.9). Catalysed by UTP--glucose-1-phosphate uridylyltransferase: galU (CbC4_0721), CbC4_0990.
  Sucrose <=> D-Fructose. Sucrose + H2O <=> D-Fructose + D-Glucose (R00801, EC 3.2.1.20). Catalysed by alpha-glucosidase: CbC4_0088.

Other genes on the map
  plsX (CbC4_1479): fatty acid/phospholipid synthesis protein PlsX [K03621; EC 2.3.1.274]
  CbC4_2450: Beta-N-acetylglucosaminidase precursor [K23989; EC 3.2.1.96]

The pathway described above: Biosynthesis of secondary metabolites - Clostridium botulinum BKT015925
KEGG pathway cbn01110

Modules complete in this genome
  Cysteine biosynthesis, serine => cysteine (M00021)
  Threonine biosynthesis, aspartate => homoserine => threonine (M00018)
